Alcanivorax-pacificus (paromita98/RECONSTRUCTION-OF-GENOME-SCALE-METABOLIC-MODEL): menaquinol-13 biosynthesis
Organism: Isoalcanivorax pacificus
3 reactions and 1 gene.

reaction | equation | compartment | EC | gene rule | PMID
rxn04674 | S-Adenosyl-L-methionine + Demethylphylloquinone => H+ + S-Adenosyl-homocysteine + Vitamin K1 | cytosol | 2.1.1.163 | NZ_CP004387_1_336391_335642 | -
S-adenosylmethione:2-demthylmenaquinole methyltransferase (menaquinone 8) | S-Adenosyl-L-methionine + 2-Demethylmenaquinol 8 => H+ + S-Adenosyl-homocysteine + Menaquinol 8 | cytosol | 2.1.1.163 | NZ_CP004387_1_336391_335642 | -
RXN-9220 | S-Adenosyl-L-methionine + 2-[(2E,6E,10E,14E,18E)-3,7,11,15,19,23-hexamethyltetracosa-2,6,10,14,18,22-hexaen-1-yl]naphthalene-1,4-diol => H+ + S-Adenosyl-homocysteine + Menaquinol6 | cytosol | 2.1.1.163 | NZ_CP004387_1_336391_335642 | -